Tyrosine, Tryptophan, and Phenylalanine Metabolism in an organism or community that the file does not name
Subsystem of NT5022 (franciscozorrilla/melanie_screen_GEMs), a genome-scale metabolic model of an organism or community that the file does not name. It holds 19 reactions and 19 genes.
The model file names no subsystems; reactions are grouped by the subsystem or pathway that their identifiers have in BiGG, VMH, KEGG or MetaCyc, so a group may be only a fragment of its pathway.

1. 3-deoxy-D-arabino-heptulosonate 7-phosphate synthetase (DDPA), EC 2.5.1.54
   D-Erythrose 4-phosphate + H2O + Phosphoenolpyruvate → 2-Dehydro-3-deoxy-D-arabino-heptonate 7-phosphate + Phosphate  (cytosol)
   Genes: NZ_CP028341_1_282 or NZ_CP028341_1_283

2. 3-dehydroquinate synthase (DHQS), EC 4.2.3.4
   2-Dehydro-3-deoxy-D-arabino-heptonate 7-phosphate → 3-Dehydroquinate + Phosphate  (cytosol)
   Genes: NZ_CP028341_1_800

3. 3-dehydroquinate dehydratase, irreversible (DHQTi), EC 4.2.1.10
   3-Dehydroquinate → 3-Dehydroshikimate + H2O  (cytosol)
   Genes: NZ_CP028341_1_670 or NZ_CP028341_1_801

4. Shikimate dehydrogenase (SHK3Dr), EC 1.1.1.282
   3-Dehydroshikimate + H+ + NADPH ⇌ NADP+ + Shikimate  (cytosol)
   Genes: NZ_CP028341_1_1020

5. Shikimate kinase (SHKK), EC 2.7.1.71
   ATP + Shikimate → ADP + H+ + Shikimate 5-phosphate  (cytosol)

6. 3-phosphoshikimate 1-carboxyvinyltransferase (PSCVT), EC 2.5.1.19
   Phosphoenolpyruvate + Shikimate 5-phosphate ⇌ 5-O-(1-Carboxyvinyl)-3-phosphoshikimate + Phosphate  (cytosol)
   Genes: NZ_CP028341_1_779

7. Chorismate synthase (CHORS), EC 4.2.3.5
   5-O-(1-Carboxyvinyl)-3-phosphoshikimate → Chorismate + Phosphate  (cytosol)
   Genes: NZ_CP028341_1_799

8. Anthranilate synthase (ANS), EC 4.1.3.27
   Chorismate + L-Glutamine → Anthranilate + L-Glutamate + H+ + Pyruvate  (cytosol)
   Genes: NZ_CP028341_1_888

9. Anthranilate phosphoribosyltransferase (ANPRT), EC 2.4.2.18
   Anthranilate + 5-Phospho-alpha-D-ribose 1-diphosphate → Diphosphate + N-(5-Phospho-D-ribosyl)anthranilate  (cytosol)
   Genes: NZ_CP028341_1_1249

10. Phosphoribosylanthranilate isomerase (irreversible) (PRAIi), EC 5.3.1.24
   N-(5-Phospho-D-ribosyl)anthranilate → 1-(2-Carboxyphenylamino)-1-deoxy-D-ribulose 5-phosphate  (cytosol)
   Genes: NZ_CP028341_1_1353

11. Indole-3-glycerol-phosphate synthase (IGPS), EC 4.1.1.48
   1-(2-Carboxyphenylamino)-1-deoxy-D-ribulose 5-phosphate + H+ → C'-(3-Indolyl)-glycerol 3-phosphate + CO2 + H2O  (cytosol)

12. Tryptophan synthase (indoleglycerol phosphate) (TRPS1), EC 4.2.1.20
   C'-(3-Indolyl)-glycerol 3-phosphate + L-Serine → Glyceraldehyde 3-phosphate + H2O + L-Tryptophan  (cytosol)
   Genes: NZ_CP028341_1_889 and NZ_CP028341_1_890

13. Tryptophan synthase (indoleglycerol phosphate) (TRPS3), EC 4.2.1.20
   C'-(3-Indolyl)-glycerol 3-phosphate → Glyceraldehyde 3-phosphate + Indole  (cytosol)
   Genes: NZ_CP028341_1_889 and NZ_CP028341_1_890

14. Tryptophan synthase (indole) (TRPS2), EC 4.2.1.20
   Indole + L-Serine → H2O + L-Tryptophan  (cytosol)
   Genes: NZ_CP028341_1_889 and NZ_CP028341_1_890

15. Phenylalanine transaminase (PHETA1), EC 2.6.1.9
   2-Oxoglutarate + L-Phenylalanine ⇌ L-Glutamate + Phenylpyruvate  (cytosol)
   Genes: NZ_CP028341_1_204 or NZ_CP028341_1_254 or NZ_CP028341_1_275

16. Tyrosine transaminase (TYRTA), EC 2.6.1.1, 2.6.1.5, 2.6.1.57
   2-Oxoglutarate + L-Tyrosine ⇌ 3-(4-Hydroxyphenyl)pyruvate + L-Glutamate  (cytosol)
   Genes: NZ_CP028341_1_204 or NZ_CP028341_1_254 or NZ_CP028341_1_275

17. Chorismate mutase (CHORM), EC 5.4.99.5
   Chorismate → Prephenate  (cytosol)
   Genes: NZ_CP028341_1_1296 or NZ_CP028341_1_1608

18. Prephenate dehydrogenase (PPND), EC 1.3.1.12
   NAD+ + Prephenate → 3-(4-Hydroxyphenyl)pyruvate + CO2 + NADH  (cytosol)
   Genes: NZ_CP028341_1_1295 or NZ_CP028341_1_1608

19. Prephenate dehydratase (PPNDH), EC 4.2.1.91
   H+ + Prephenate → CO2 + H2O + Phenylpyruvate  (cytosol)
   Genes: NZ_CP028341_1_1296